Reactions with no subsystem in Schizosaccharomyces pombe (part 1 of 3)
Subsystem of all_models_refined (auz107/DS_Lab), a genome-scale metabolic model of Schizosaccharomyces pombe. It holds 1272 reactions.

reaction | equation | compartment | EC | gene rule | PMID
MATP | ATP -> ADP + Phosphate | cytosol | - | - | -
RXN00003 | 8 H + selt + 6 ferrR -> seld + 3 H2O + 6 ferrO | cytosol | - | - | -
RXN00007 | NAD + LAC <-> H + PYR + NADH | mitochondrion | - | - | -
RXN00244 | H + a_2obut + PYR -> CO2 + a_2ahbut | mitochondrion | - | - | -
RXN01036 | H + NADPH + a_2ahbut -> a_23dhmp + NADP | mitochondrion | - | - | -
RXN00575 | a_23dhmp -> H2O + a_3mop | mitochondrion | - | - | -
RXN01001 | ILE + AKG <-> a_3mop + GLU | mitochondrion | - | - | -
RXN00243 | ACCoA + GLU -> H + N-Acetyl-L-glutamate + CoA | mitochondrion | - | - | -
RXN00242 | ATP + N-Acetyl-L-glutamate -> N-Acetyl-L-glutamyl 5-phosphate + ADP | mitochondrion | - | - | -
RXN00312 | H + NADPH + N-Acetyl-L-glutamyl 5-phosphate -> Phosphate + N-Acetyl-L-glutamate 5-semialdehyde + NADP | mitochondrion | - | - | -
RXN00256 | N-Acetyl-L-glutamate 5-semialdehyde + GLU -> N2-Acetyl-L-ornithine + AKG | mitochondrion | - | - | -
RXN00010 | ICIT + NADP <-> NADPH + CO2 + AKG | mitochondrion | - | - | -
RXN00035 | a_4abut + AKG -> Succinic semialdehyde + GLU | mitochondrion | - | - | -
RXN00333 | ALA + AKG <-> PYR + GLU | mitochondrion | - | - | -
RXN00423 | ASP + AKG <-> OAA + GLU | mitochondrion | - | - | -
RXN00862 | ATP + TRNA (Glu) + GLU -> AMP + PPi + L-Glutamyl-tRNA(Glu) | mitochondrion | - | - | -
RXN01045 | LEU + AKG <-> a_4mop + GLU | mitochondrion | - | - | -
RXN01266 | N2-Acetyl-L-ornithine + GLU -> ORN + N-Acetyl-L-glutamate | mitochondrion | - | - | -
RXN01246 | Carbamoyl phosphate + ORN -> H + citr + Phosphate | mitochondrion | - | - | -
RXN01558 | ATP + THF + GLU <-> H + Phosphate + THFglu + ADP | mitochondrion | - | - | -
RXN01629 | a_34hpp + GLU -> TYR + AKG | mitochondrion | - | - | -
RXN00323 | H + Lipoamide C8H15NOS2 + AKG <-> CO2 + S Succinyldihydrolipoamide C12H20NO4S2 | mitochondrion | - | - | -
RXN00324 | CoA + S Succinyldihydrolipoamide C12H20NO4S2 -> sucCoA + Dihydrolipoamide C8H17NOS2 | mitochondrion | - | - | -
RXN00817 | NAD + Dihydrolipoamide C8H17NOS2 <-> H + Lipoamide C8H15NOS2 + NADH | mitochondrion | - | - | -
RXN00815 | H + GLY + Lipoamide C8H15NOS2 <-> S aminomethyldihydrolipoamide C9H21N2OS2 + CO2 | mitochondrion | - | - | -
RXN00816 | S aminomethyldihydrolipoamide C9H21N2OS2 + THF -> NH4 + mlTHF + Dihydrolipoamide C8H17NOS2 | mitochondrion | - | - | -
RXN01294 | NAD + Dihydrolipoamide C8H17NOS2 -> H + Lipoamide C8H15NOS2 + NADH | mitochondrion | - | - | -
RXN00115 | H2O + a_3mob + mlTHF -> THF + a_2dhp | mitochondrion | - | - | -
RXN00776 | ATP + THF + FORM -> a_10fTHF + Phosphate + ADP | mitochondrion | - | - | -
RXN00759 | a_10fTHF + L-Methionyl-tRNA (Met) -> H + N-Formylmethionyl-tRNA + THF | mitochondrion | - | - | -
RXN00819 | THF + ALPRO -> DHLPRO + NH4 + mlTHF | mitochondrion | - | - | -
RXN00820 | DHLPRO + NAD <-> H + LPRO + NADH | mitochondrion | - | - | -
RXN00818 | H + GLY + LPRO <-> ALPRO + CO2 | mitochondrion | - | - | -
RXN00827 | THF + SER <-> H2O + mlTHF + GLY | mitochondrion | - | - | -
RXN00330 | H + GLY + sucCoA -> a_5aop + CO2 + CoA | mitochondrion | - | - | -
RXN00868 | NAD + THF + GLY -> NH4 + mlTHF + CO2 + NADH | mitochondrion | - | - | -
RXN01162 | mlTHF + NADP <-> NADPH + meTHF | mitochondrion | - | - | -
RXN01158 | H2O + meTHF <-> H + a_10fTHF | mitochondrion | - | - | -
RXN01556 | H2O + meTHF -> H + a_5fTHF | mitochondrion | - | - | -
RXN00773 | ATP + a_5fTHF -> meTHF + Phosphate + ADP | mitochondrion | - | - | -
RXN01164 | 2 H + NADPH + mlTHF -> NADP + a_5mTHF | mitochondrion | - | - | -
RXN01546 | ATP + SUCC + CoA <-> Phosphate + ADP + sucCoA | mitochondrion | - | - | -
RXN00644 | L erythro 4 Hydroxyglutamate C5H8NO5 + AKG -> a_4H2Oglt + GLU | mitochondrion | - | - | -
RXN01668 | VAL + AKG <-> a_3mob + GLU | mitochondrion | - | - | -
RXN01033 | H2O + a_3mob + ACCoA -> H + a_3c3hmp + CoA | mitochondrion | - | - | -
RXN00848 | H + NADPH + NH4 + AKG -> H2O + GLU + NADP | mitochondrion | - | - | -
RXN00855 | H + GLN + AKG + NADH -> NAD + 2 GLU | mitochondrion | - | - | -
RXN00922 | H2O + ACCoA + AKG -> H + 2 Hydroxybutane 1 2 4 tricarboxylate C7H7O7 + CoA | mitochondrion | - | - | -
RXN01079 | 2 Hydroxybutane 1 2 4 tricarboxylate C7H7O7 <-> H2O + But 1 ene 1 2 4 tricarboxylate C7H5O6 | mitochondrion | - | - | -
RXN00945 | H2O + But 1 ene 1 2 4 tricarboxylate C7H5O6 <-> Homoisocitrate C7H7O7 | mitochondrion | - | - | -
RXN00943 | NAD + Homoisocitrate C7H7O7 <-> H + Oxaloglutarate C7H5O7 + NADH | mitochondrion | - | - | -
RXN01269 | H + Oxaloglutarate C7H5O7 <-> a_2oxoADP + CO2 | mitochondrion | - | - | -
RXN01632 | TYR + ATP + TRNA(Tyr) -> AMP + PPi + L-Tyrosyl-tRNA(Tyr) | mitochondrion | - | - | -
RXN00024 | OAA + Phosphate + ACCoA + ADP -> CIT + ATP + CoA | mitochondrion | - | - | -
RXN00255 | CIT <-> ICIT | mitochondrion | - | - | -
RXN00523 | OAA + H2O + ACCoA -> H + CIT + CoA | mitochondrion | - | - | -
RXN01081 | ppCoA + OAA + H2O -> H + a_2mcit + CoA | mitochondrion | - | - | -
RXN01085 | NAD + MAL <-> OAA + H + NADH | mitochondrion | - | - | -
RXN00248 | H + 2 PYR -> alac_S + CO2 | mitochondrion | - | - | -
RXN01035 | H + NADPH + alac_S -> a_23dhmb + NADP | mitochondrion | - | - | -
RXN00574 | a_23dhmb -> H2O + a_3mob | mitochondrion | - | - | -
RXN01295 | NAD + PYR + CoA -> ACCoA + CO2 + NADH | mitochondrion | - | - | -
RXN00232 | 2 ACCoA -> AACoA + CoA | mitochondrion | - | - | -
RXN00237 | ATP + HCO3 + ACCoA <-> H + MALCoA + Phosphate + ADP | mitochondrion | - | - | -
RXN01083 | ACP + MALCoA <-> MALACP + CoA | mitochondrion | - | - | -
RXN00711 | 9 H + 6 NADPH + 3 MALACP + ACACP -> C080ACP + 3 H2O + 3 ACP + 3 CO2 + 6 NADP | mitochondrion | - | - | -
RXN00251 | ACP + ACCoA <-> CoA + ACACP | mitochondrion | - | - | -
RXN00714 | C080ACP + 3 H + 2 NADPH + MALACP -> C100ACP + H2O + ACP + CO2 + 2 NADP | mitochondrion | - | - | -
RXN00717 | C100ACP + 3 H + 2 NADPH + MALACP -> H2O + ACP + C120ACP + CO2 + 2 NADP | mitochondrion | - | - | -
RXN00720 | 3 H + 2 NADPH + MALACP + C120ACP -> H2O + ACP + C140ACP + CO2 + 2 NADP | mitochondrion | - | - | -
RXN00726 | 3 H + 2 NADPH + C140ACP + MALACP -> H2O + ACP + C160ACP + CO2 + 2 NADP | mitochondrion | - | - | -
RXN00732 | 3 H + 2 NADPH + C160ACP + MALACP -> H2O + ACP + CO2 + C180ACP + 2 NADP | mitochondrion | - | - | -
RXN00735 | 4 H + 3 NADPH + C160ACP + O2 + MALACP -> 3 H2O + ACP + C181ACP + CO2 + 3 NADP | mitochondrion | - | - | -
RXN00736 | 5 H + 4 NADPH + C160ACP + 2 O2 + MALACP -> 5 H2O + ACP + CO2 + 4 NADP + C182ACP | mitochondrion | - | - | -
RXN00729 | 4 H + 3 NADPH + O2 + C140ACP + MALACP -> 3 H2O + ACP + C161ACP + CO2 + 3 NADP | mitochondrion | - | - | -
RXN00723 | 4 H + 3 NADPH + O2 + MALACP + C120ACP -> 3 H2O + ACP + C141ACP + CO2 + 3 NADP | mitochondrion | - | - | -
RXN00249 | H2O + ACCoA -> H + AC + CoA | mitochondrion | - | - | -
RXN00268 | ATP + AC + CoA -> AMP + PPi + ACCoA | mitochondrion | - | - | -
RXN01298 | ACCoA + Peptide C2H4NO2RC2H2NOR -> H + Nalpha Acetylpeptide C6H7N2O4R2 + CoA | mitochondrion | - | - | -
RXN00009 | ICIT + NADP <-> NADPH + CO2 + AKG | cytosol | - | - | -
RXN00074 | ACCoA + H2O + AKG -> 2 Hydroxybutane 1 2 4 tricarboxylate C7H7O7 + H + CoA | cytosol | - | - | -
RXN00225 | a_2oxoADP + GLU <-> L2aADP + AKG | cytosol | - | - | -
RXN00226 | a_4abut + AKG -> Succinic semialdehyde + GLU | cytosol | - | - | -
RXN00332 | ALA + AKG <-> PYR + GLU | cytosol | - | - | -
RXN00422 | AKG + ASP <-> OAA + GLU | cytosol | - | - | -
RXN00580 | ATP + Dihydropteroate + GLU -> H + DHF + ADP + Phosphate | cytosol | - | - | -
RXN00140 | NAD + DHF -> H + FOL + NADH | cytosol | - | - | -
RXN00141 | 2 H + FOL + 2 NADH -> 2 NAD + THF | cytosol | - | - | -
RXN00321 | a_10fTHF + 5-Amino-1-(5-Phospho-D-ribosyl)imidazole-4-carboxamide <-> faicar + THF | cytosol | - | - | -
RXN00775 | ATP + THF + FORM -> a_10fTHF + ADP + Phosphate | cytosol | - | - | -
RXN00810 | a_10fTHF + N1-(5-Phospho-D-ribosyl)glycinamide -> H + THF + fgar | cytosol | - | - | -
RXN00826 | SER + THF <-> H2O + mlTHF + GLY | cytosol | - | - | -
RXN00878 | <-> H + GLY | cytosol | - | - | -
RXN00879 | ATP + TRNA(Gly) + GLY -> AMP + PPi + Glycyl-tRNA(Gly) | cytosol | - | - | -
RXN00902 | ATP + GLY + Gamma-L-Glutamyl-L-cysteine -> H + Reduced glutathione + ADP + Phosphate | cytosol | - | - | -
RXN00659 | NAD + Reduced glutathione + Formaldehyde <-> H + S-Formylglutathione + NADH | cytosol | - | - | -
RXN01513 | H2O + S-Formylglutathione <-> H + Reduced glutathione + FORM | cytosol | - | - | -
RXN00874 | Methylglyoxal + Reduced glutathione -> lgt_S | cytosol | - | - | -
RXN00872 | lgt_S + H2O -> H + Reduced glutathione + dLAC | cytosol | - | - | -
RXN00059 | 2 Ferricytochrome c C42H52FeN8O6S2 + dLAC -> PYR + 2 Ferrocytochrome c C42H53FeN8O6S2 | cytosol | - | - | -
TRANS14 | H + PYR -> CO2 + ACAL | cytosol | - | - | -
RXN00051 | NAD + H2O + ACAL -> 2 H + AC + NADH | cytosol | - | - | -
RXN00267 | AC + ATP + CoA -> AMP + ACCoA + PPi | cytosol | - | - | -
RXN00042 | ACCoA + H2O -> H + AC + CoA | cytosol | - | - | -
RXN00270 | <-> H + AC | cytosol | - | - | -
RXN00231 | 2 ACCoA -> AACoA + CoA | cytosol | - | - | -
RXN00960 | H + hmgCoA + CoA <-> ACCoA + AACoA + H2O | cytosol | - | - | -
RXN00236 | ACCoA + ATP + HCO3 <-> H + MALCoA + ADP + Phosphate | cytosol | - | - | -
RXN00709 | 8 H + ACCoA + 3 MALCoA + 6 NADPH -> 2 H2O + 3 CO2 + 4 CoA + C080 + 6 NADP | cytosol | - | - | -
RXN00712 | 3 H + MALCoA + 2 NADPH + C080 -> C100 + H2O + CO2 + CoA + 2 NADP | cytosol | - | - | -
RXN00715 | C100 + 3 H + MALCoA + 2 NADPH -> H2O + CO2 + CoA + C120 + 2 NADP | cytosol | - | - | -
RXN00664 | H2O + C120ACP <-> H + ACP + C120 | cytosol | - | - | -
RXN00250 | ACCoA + ACP <-> ACACP + CoA | cytosol | - | - | -
RXN00667 | C140ACP + H2O <-> H + ACP + C140 | cytosol | - | - | -
RXN00671 | C141ACP + H2O <-> H + ACP + C141 | cytosol | - | - | -
RXN00675 | H2O + C160ACP <-> H + ACP + C160 | cytosol | - | - | -
RXN00680 | C161ACP + H2O <-> H + ACP + C161 | cytosol | - | - | -
RXN00684 | H2O + C180ACP <-> C180 + H + ACP | cytosol | - | - | -
RXN00687 | H2O + C181ACP <-> H + ACP + C181 | cytosol | - | - | -
RXN00690 | H2O + C182ACP <-> H + ACP + C182 | cytosol | - | - | -
RXN01082 | ACP + MALCoA <-> MALACP + CoA | cytosol | - | - | -
RXN00708 | ATP + C182 + CoA <-> AMP + PPi + C182CoA | cytosol | - | - | -
RXN00707 | C181 + ATP + CoA <-> AMP + PPi + C181CoA | cytosol | - | - | -
RXN00311 | 0.012 C161CoA + AGL3P + 0.815 C181CoA + 0.004 C140CoA + 0.006 C120CoA + 0.114 C160CoA + 0.054 C180CoA -> pa + CoA | cytosol | - | - | -
RXN00550 | pa + H2O -> a_12dgr + Phosphate | cytosol | - | - | -
RXN00654 | CDPEA + a_12dgr <-> pe + H + CMP | cytosol | - | - | -
RXN01303 | 0.01 pe + SAM -> 0.01 ptdmeeta + H + SAH | cytosol | - | - | -
RXN01111 | 0.01 ptdmeeta + SAM -> H + SAH + 0.01 ptd2meeta | cytosol | - | - | -
RXN01354 | SAM + ptd2meeta -> H + pc + SAH | cytosol | - | - | -
RXN01286 | pc + a_12dgr -> TAG + a_1agpc | cytosol | - | - | -
RXN01551 | 0.01 TAG + H2O -> 0.05 C180 + 0.02 C100 + H + 0.24 C181 + 0.27 C160 + 0.17 C161 + 0.1 C140 + 0.01 a_12dgr + 0.06 C120 | cytosol | - | - | -
RXN00718 | 3 H + MALCoA + 2 NADPH + C120 -> H2O + C140 + CO2 + CoA + 2 NADP | cytosol | - | - | -
RXN00696 | ATP + C140 + CoA <-> AMP + PPi + C140CoA | cytosol | - | - | -
RXN00725 | 3 H + MALCoA + C140CoA + 2 NADPH -> H2O + CO2 + CoA + C160CoA + 2 NADP | cytosol | - | - | -
RXN00702 | ATP + C160 + CoA <-> AMP + PPi + C160CoA | cytosol | - | - | -
RXN00731 | 3 H + MALCoA + 2 NADPH + C160CoA -> H2O + CO2 + CoA + C180CoA + 2 NADP | cytosol | - | - | -
RXN00706 | C180 + ATP + CoA <-> AMP + PPi + C180CoA | cytosol | - | - | -
RXN00811 | 0.012 C161CoA + GL3P + 0.815 C181CoA + 0.004 C140CoA + 0.006 C120CoA + 0.114 C160CoA + 0.054 C180CoA -> AGL3P + CoA | cytosol | - | - | -
RXN00812 | 0.012 C161CoA + 0.815 C181CoA + DHAP + 0.004 C140CoA + 0.006 C120CoA + 0.114 C160CoA + 0.054 C180CoA -> a_1agly3p + CoA | cytosol | - | - | -
RXN00281 | H + NADPH + a_1agly3p -> AGL3P + NADP | cytosol | - | - | -
RXN01059 | 0.17 C161CoA + 0.02 C100CoA + 0.01 a_1agpc + 0.24 C181CoA + 0.1 C140CoA + 0.06 C120CoA + 0.27 C160CoA + 0.05 C180CoA -> 0.01 pc + CoA | cytosol | - | - | -
RXN01348 | 0.005 pc + H2O -> 0.05 C180 + 0.02 C100 + H + 0.24 C181 + 0.27 C160 + 0.5 Sn-Glycero-3-phosphocholine + 0.17 C161 + 0.1 C140 + 0.06 C120 | cytosol | - | - | -
RXN00721 | 4 H + MALCoA + O2 + 3 NADPH + C120 -> 3 H2O + CO2 + CoA + C141 + 3 NADP | cytosol | - | - | -
RXN00700 | ATP + CoA + C141 <-> C141CoA + AMP + PPi | cytosol | - | - | -
RXN00724 | 3 H + MALCoA + C140 + 2 NADPH -> C160 + H2O + CO2 + CoA + 2 NADP | cytosol | - | - | -
RXN00001 | H2O2 + C160 -> 2 H2O + C161 | cytosol | - | - | -
RXN00704 | ATP + C161 + CoA <-> C161CoA + AMP + PPi | cytosol | - | - | -
RXN00730 | 3 H + MALCoA + C160 + 2 NADPH -> C180 + H2O + CO2 + CoA + 2 NADP | cytosol | - | - | -
RXN00002 | C180 + H2O2 -> C181 + 2 H2O | cytosol | - | - | -
RXN00733 | 4 H + MALCoA + C160 + O2 + 3 NADPH -> C181 + 3 H2O + CO2 + CoA + 3 NADP | cytosol | - | - | -
RXN00727 | 4 H + MALCoA + O2 + C140 + 3 NADPH -> 3 H2O + C161 + CO2 + CoA + 3 NADP | cytosol | - | - | -
RXN00885 | Sn-Glycero-3-phosphocholine + H2O -> H + GL3P + CHOL | cytosol | - | - | -
RXN00487 | ATP + CHOL -> H + CHOLp + ADP | cytosol | - | - | -
RXN00484 | H + CTP + CHOLp -> PPi + CDPCHOL | cytosol | - | - | -
RXN00790 | GL3P + H2O -> Glycerol + Phosphate | cytosol | - | - | -
RXN01350 | pc + H2O -> H + pa + CHOL | cytosol | - | - | -
RXN00552 | H + pa + CTP <-> CDPdag + PPi | cytosol | - | - | -
RXN01340 | Myo-Inositol + CDPdag -> H + ptd1ino + CMP | cytosol | - | - | -
RXN01130 | 0.01 mipc124 + 0.01 ptd1ino -> 0.01 mip2c124 + 0.01 a_12dgr | cytosol | - | - | -
RXN01124 | 0.01 mip2c124 + H2O -> H + cer124 + man2mi1pD | cytosol | - | - | -
RXN00478 | H + O2 + cer124 + NADPH -> cer224 + H2O + NADP | cytosol | - | - | -
RXN00482 | H + cer224 + O2 + NADPH -> H2O + cer324 + NADP | cytosol | - | - | -
RXN00480 | H + O2 + cer124 + NADPH -> H2O + NADP + Ceramide 2 Phytosphingosinen C240 C42H85NO4 | cytosol | - | - | -
RXN01131 | 0.01 ptd1ino + 0.01 mipc126 -> 0.01 mip2c126 + 0.01 a_12dgr | cytosol | - | - | -
RXN01125 | 0.01 mip2c126 + H2O -> H + cer126 + man2mi1pD | cytosol | - | - | -
RXN00479 | H + cer126 + O2 + NADPH -> H2O + cer226 + NADP | cytosol | - | - | -
RXN00483 | H + O2 + NADPH + cer226 -> H2O + cer326 + NADP | cytosol | - | - | -
RXN00481 | H + cer126 + O2 + NADPH -> Ceramide 2 Phytosphingosinen C260 C44H89NO4 + H2O + NADP | cytosol | - | - | -
RXN01132 | 0.01 mipc224 + 0.01 ptd1ino -> 0.01 mip2c224 + 0.01 a_12dgr | cytosol | - | - | -
RXN01126 | 0.01 mip2c224 + H2O -> H + cer224 + man2mi1pD | cytosol | - | - | -
RXN01133 | 0.01 mipc226 + 0.01 ptd1ino -> 0.01 mip2c226 + 0.01 a_12dgr | cytosol | - | - | -
RXN01127 | 0.01 mip2c226 + H2O -> H + man2mi1pD + cer226 | cytosol | - | - | -
RXN01134 | 0.01 ptd1ino + 0.01 mipc324 -> 0.01 mip2c324 + 0.01 a_12dgr | cytosol | - | - | -
RXN01128 | H2O + 0.01 mip2c324 -> H + man2mi1pD + cer324 | cytosol | - | - | -
RXN01135 | 0.01 ptd1ino + 0.01 mipc326 -> 0.01 mip2c326 + 0.01 a_12dgr | cytosol | - | - | -
RXN01129 | 0.01 mip2c326 + H2O -> H + man2mi1pD + cer326 | cytosol | - | - | -
RXN01337 | ATP + 0.01 ptd1ino -> H + 0.01 ptd3ino + ADP | cytosol | - | - | -
RXN01332 | ATP + 0.01 ptd3ino -> H + 0.01 ptd134bp + ADP | cytosol | - | - | -
RXN01333 | ATP + 0.01 ptd3ino -> H + 0.01 ptd135bp + ADP | cytosol | - | - | -
RXN01331 | 0.01 ptd135bp + H2O -> 0.01 ptd3ino + Phosphate | cytosol | - | - | -
RXN01338 | ATP + 0.01 ptd1ino -> H + 0.01 ptd4ino + ADP | cytosol | - | - | -
RXN01336 | 0.01 ptd4ino + ATP -> 0.01 ptd145bp + H + ADP | cytosol | - | - | -
RXN00124 | ptd345tp + H2O <-> ptd145bp + Phosphate | cytosol | - | - | -
RXN01334 | 0.01 ptd145bp + H2O -> 0.01 ptd4ino + Phosphate | cytosol | - | - | -
RXN01335 | 0.01 ptd145bp + H2O -> H + 1D myo Inositol 1 4 5 trisphosphate C6H9O15P3 + 0.01 a_12dgr | cytosol | - | - | -
RXNPhoslip | 0.039 ps [cytosol] + 0.324 pe [cytosol] + 0.012 Fecosterol C28H46O [endoplasmic reticulum] + 0.514 pc [cytosol] + 0.026 pa [cytosol] + 0.235 pg [mitochondrion] + 0.229 ptd1ino [cytosol] + 0.026 cl [mitochondrion] -> PHOSPHOLIPID | several | - | - | -
RXNBiomass | 17.37 ATP [cytosol] + 0.28 CARBOHYDRATE + 0.44 Protein + 0.01 COF + 0.07 RNA + 0.036 DNA + 0.07 PHOSPHOLIPID -> 17.37 ADP [cytosol] + 17.37 Phosphate [cytosol] | several | - | - | -
RXN01411 | SER + CDPdag <-> ps + H + CMP | cytosol | - | - | -
RXN01275 | pa + ATP -> dagpy + ADP | cytosol | - | - | -
RXN01060 | H2O + dagpy -> H + pa + Phosphate | cytosol | - | - | -
RXN01509 | SER + H + C160CoA -> a_3dsphgn + CO2 + CoA | cytosol | - | - | -
RXN00842 | C140CoA + Glycylpeptide C4H7N2O3R -> N Tetradecanoylglycylpeptide C18H32N2O4R + CoA | cytosol | - | - | -
RXN00710 | 9 H + ACCoA + 3 MALCoA + 6 NADPH -> C080CoA + 3 H2O + 3 CO2 + 3 CoA + 6 NADP | cytosol | - | - | -
RXN00713 | 3 H + MALCoA + C080CoA + 2 NADPH -> C100CoA + H2O + CO2 + CoA + 2 NADP | cytosol | - | - | -
RXN00716 | 3 H + MALCoA + C100CoA + 2 NADPH -> H2O + CO2 + C120CoA + CoA + 2 NADP | cytosol | - | - | -
RXN00719 | 3 H + MALCoA + 2 NADPH + C120CoA -> H2O + C140CoA + CO2 + CoA + 2 NADP | cytosol | - | - | -
RXN00592 | ACCoA + Spermine C10H30N4 -> H + CoA + N1 Acetylspermine C12H31N4O | cytosol | - | - | -
RXN01369 | O2 + H2O + N1 Acetylspermine C12H31N4O -> H2O2 + 3 Aminopropanal C3H8NO + N1-Acetylspermidine | cytosol | - | - | -
RXN01368 | O2 + H2O + N1-Acetylspermidine -> H2O2 + 3 Aminopropanal C3H8NO + N Acetylputrescine C6H15N2O | cytosol | - | - | -
RXN00360 | NAD + 3 Aminopropanal C3H8NO + H2O -> 2 H + Beta-Alanine + NADH | cytosol | - | - | -
RXN01277 | pantR + Beta-Alanine + ATP -> AMP + H + pntoR + PPi | cytosol | - | - | -
RXN00384 | O2 + H2O + N Acetylputrescine C6H15N2O -> H2O2 + NH4 + N4 Acetylaminobutanal C6H11NO2 | cytosol | - | - | -
RXN01171 | NAD + H2O + N4 Acetylaminobutanal C6H11NO2 -> 2 H + a_4aabutn + NADH | cytosol | - | - | -
RXN00221 | H2O + a_4aabutn -> AC + a_4abut | cytosol | - | - | -
RXN00230 | <-> H + a_4abut | cytosol | - | - | -
RXN00975 | ACCoA + hom <-> O Acetyl L homoserine C6H11NO4 + CoA | cytosol | - | - | -
RXN00317 | O Acetyl L homoserine C6H11NO4 + Methanethiol CH4S -> MET + H + AC | cytosol | - | - | -
RXN01093 | MET + ATP + H2O -> PPi + SAM + Phosphate | cytosol | - | - | -
RXN01100 | <-> MET + H | cytosol | - | - | -
RXN01101 | MET + ATP + TRNA(Met) -> AMP + PPi + L-Methionyl-tRNA (Met) | cytosol | - | - | -
RXNProt | 0.648 SER [cytosol] + 0.76 LEU [cytosol] + 0.148 MET [cytosol] + 1.198 PRO [cytosol] + 0.113 TYR [cytosol] + 0.22 LYS [cytosol] + 0.959 ALA [cytosol] + 41.5 ATP [cytosol] + 0.034 CYS [cytosol] + 0.296 ARG [cytosol] + 0.593 ILE [cytosol] + 0.768 THR [cytosol] + 1.189 GLY [cytosol] + 0.251 HIS [cytosol] + 0.801 VAL [cytosol] + 0.004 TRP [cytosol] + 0.366 GLU [cytosol] + 0.366 GLN [cytosol] + 0.477 PHE [cytosol] + 0.286 ASP [cytosol] + 0.286 ASN [cytosol] -> Protein + 41.5 ADP [cytosol] + 41.5 Phosphate [cytosol] | several | - | - | -
RXN00318 | O Acetyl L homoserine C6H11NO4 + H2S -> H + AC + hcys | cytosol | - | - | -
RXN00928 | hcys + SAM -> MET + H + SAH | cytosol | - | - | -
RXN01097 | a_5mTHF + hcys -> MET + H + THF | cytosol | - | - | -
RXN01557 | ATP + THF + GLU <-> H + THFglu + ADP + Phosphate | cytosol | - | - | -
RXNSmMol | 0.188 NAD [cytosol] + 0.274 FMN C17H19N4O9P [cytosol] + 0.281 THF [cytosol] + 0.146 Ubiquinone 6 C39H58O4 [mitochondrion] + 0.147 Heme A C49H55FeN4O6 [mitochondrion] + 0.159 FAD [cytosol] + 0.163 CoA [cytosol] + 0.168 NADP [cytosol] -> COF | several | - | - | -
RXN01113 | 5 Methyltetrahydropteroyltri L glutamate C25H36N8O12 + hcys -> MET + Tetrahydropteroyltri L glutamate C24H34N8O12 | cytosol | - | - | -
RXN01095 | O Acetyl L homoserine C6H11NO4 + CYS -> H + AC + cyst | cytosol | - | - | -
RXN00534 | cyst + H2O -> PYR + NH4 + hcys | cytosol | - | - | -
RXN00006 | NAD + LAC <-> H + PYR + NADH | cytosol | - | - | -
RXN00244c | H + PYR + a_2obut -> a_2ahbut + CO2 | cytosol | - | - | -
RXN01036c | H + a_2ahbut + NADPH -> a_23dhmp + NADP | cytosol | - | - | -
RXN00575c | a_23dhmp -> a_3mop + H2O | cytosol | - | - | -
RXN01000 | ILE + AKG <-> a_3mop + GLU | cytosol | - | - | -
RXN00835 | ATP + NH4 + GLU -> H + ADP + Phosphate + GLN | cytosol | - | - | -
RXN00139 | CHOR + GLN -> adcho + GLU | cytosol | - | - | -
RXN00843 | ATP + GLU -> L-Glutamate 5-phosphate + ADP | cytosol | - | - | -
RXN00793 | H + L-Glutamate 5-phosphate + NADPH -> L-Glutamate 5-semialdehyde + Phosphate + NADP | cytosol | - | - | -
RXN00791 | L-Glutamate 5-semialdehyde <-> H + a_1pyr5c + H2O | cytosol | - | - | -
RXN01272 | 2 H + a_1pyr5c + NADPH -> PRO + NADP | cytosol | - | - | -
RXN00004 | ORN <-> PRO + NH4 | cytosol | - | - | -
RXN01401 | <-> H + PRO | cytosol | - | - | -
RXN01403 | PRO + ATP + trnaPRO -> AMP + PPi + L-Prolyl-tRNA(Pro) | cytosol | - | - | -
RXN00844 | ATP + CYS + GLU -> H + ADP + Phosphate + Gamma-L-Glutamyl-L-cysteine | cytosol | - | - | -
RXN00846 | NAD + H2O + GLU -> H + NH4 + AKG + NADH | cytosol | - | - | -
RXN00325 | AKG <-> MAL | cytosol | - | - | -
RXN00081 | NAD + MAL -> PYR + CO2 + NADH | cytosol | - | - | -
RXN00248c | H + 2 PYR -> CO2 + alac_S | cytosol | - | - | -
RXN01035c | H + NADPH + alac_S -> a_23dhmb + NADP | cytosol | - | - | -
RXN00574c | a_23dhmb -> a_3mob + H2O | cytosol | - | - | -
RXN01032 | ACCoA + a_3mob + H2O -> H + a_3c3hmp + CoA | cytosol | - | - | -
RXN01031 | a_2ippm + H2O <-> a_3c3hmp | cytosol | - | - | -
RXN01667 | VAL + AKG <-> a_3mob + GLU | cytosol | - | - | -
RXN00857 | <-> H + GLU | cytosol | - | - | -
RXN00861 | ATP + TRNA (Glu) + GLU -> AMP + L-Glutamyl-tRNA(Glu) + PPi | cytosol | - | - | -
RXN00977 | 3-(Imidazol-4-yl)-2-oxopropyl phosphate + GLU -> L-Histidinol phosphate + AKG | cytosol | - | - | -
RXN00327 | <-> H + AKG | cytosol | - | - | -
RXN00643 | L erythro 4 Hydroxyglutamate C5H8NO5 + AKG -> a_4H2Oglt + GLU | cytosol | - | - | -
RXN01044 | LEU + AKG <-> a_4mop + GLU | cytosol | - | - | -
RXN01254 | GLU + 2-Oxo-3-hydroxy-4-phosphobutanoate <-> AKG + O-Phospho-4-hydroxy-L-threonine | cytosol | - | - | -
RXN00847 | H + NH4 + NADPH + AKG -> H2O + GLU + NADP | cytosol | - | - | -
RXN01327 | AKG + PHE <-> PHPYR + GLU | cytosol | - | - | -
RXN01413 | GLU + a_3php -> pSER + AKG | cytosol | - | - | -
RXN00854 | H + GLN + AKG + NADH -> NAD + 2 GLU | cytosol | - | - | -
RXN01490 | L2aADP6sa + H + NADPH + GLU <-> saccrp + H2O + NADP | cytosol | - | - | -
RXN01491 | saccrp + NAD + H2O <-> H + LYS + AKG + NADH | cytosol | - | - | -
RXN01264 | ORN + AKG -> L-Glutamate 5-semialdehyde + GLU | cytosol | - | - | -
RXN01617 | TRP + AKG <-> INDPYR + GLU | cytosol | - | - | -
RXN01628 | a_34hpp + GLU -> TYR + AKG | cytosol | - | - | -
RXN01553 | O2 + Taurine C2H7NO3S + AKG -> H + SUCC + Aminoacetaldehyde + SO3 + CO2 | cytosol | - | - | -
RXN01549 | H2S + 3 H2O + 3 NADP <-> 5 H + 3 NADPH + SO3 | cytosol | - | - | -
RXN01521 | O-Succinyl-L-homoserine + H2O <-> H + NH4 + SUCC + a_2obut | cytosol | - | - | -
RXN01540 | <-> H + SUCC | cytosol | - | - | -
RXN00015 | ACP2C + H2O <-> NH4 + a_2obut | cytosol | - | - | -
RXN01622 | TYR + a_10fTHF -> N Formyl L tyrosine C10H10NO4 + H + THF | cytosol | - | - | -
RXN01625 | <-> H + TYR | cytosol | - | - | -
RXN01631 | TYR + ATP + TRNA(Tyr) -> AMP + PPi + L-Tyrosyl-tRNA(Tyr) | cytosol | - | - | -
RXN01646 | a_2kmb + GLU -> MET + AKG | cytosol | - | - | -
RXN01063 | <-> H + LYS | cytosol | - | - | -
RXN01065 | TRNA(Lys) + LYS + ATP -> AMP + PPi + L-Lysine-tRNA (Lys) | cytosol | - | - | -
RXN01414 | pSER + H2O -> SER + Phosphate | cytosol | - | - | -
RXN01061 | SER + NADP <-> H + NADPH + a_2amsa | cytosol | - | - | -
RXN01506 | SER + ACCoA -> ACSER + CoA | cytosol | - | - | -
RXN00531 | ACSER + H2S -> H + AC + CYS | cytosol | - | - | -
RXN00533 | <-> H + CYS | cytosol | - | - | -
RXN00536 | ATP + TRNA(Cys) + CYS -> AMP + L-Cysteinyl-tRNA(Cys) + PPi | cytosol | - | - | -
RXN01379 | CTP + CYS + a_4ppan -> H + a_4ppcys + PPi + CMP | cytosol | - | - | -
RXN01376 | H + a_4ppcys -> Pantetheine 4'-phosphate + CO2 | cytosol | - | - | -
RXN01422 | H + Pantetheine 4'-phosphate + ATP -> PPi + dpCoA | cytosol | - | - | -
RXN00613 | ATP + dpCoA -> H + CoA + ADP | cytosol | - | - | -
RXN01520 | CYS + O-Succinyl-L-homoserine -> H + cyst + SUCC | cytosol | - | - | -
RXN01584 | H + O Acetyl L homoserine C6H11NO4 + xu5pD + CYS + GLY -> AC + PYR + NH4 + a_4mpetz + 3 H2O + CO2 + a_4abut | cytosol | - | - | -
RXN01285 | ATP + PYR + HCO3 -> OAA + H + ADP + Phosphate | cytosol | - | - | -
RXN01598 | H + a_2mahmp + a_4mpetz -> Thiamin monophosphate + PPi | cytosol | - | - | -
RXN01597 | ATP + Thiamin monophosphate <-> Thiamine diphosphate + ADP | cytosol | - | - | -
RXN01594 | Thiamine diphosphate + ATP -> Thiamin triphosphate C12H16N4O10P3S + ADP | cytosol | - | - | -
RXN01585 | H + O Acetyl L homoserine C6H11NO4 + CYS + R5P + GLY -> AC + PYR + NH4 + a_4mpetz + 3 H2O + CO2 + a_4abut | cytosol | - | - | -
RXN01508 | SER -> PYR + NH4 | cytosol | - | - | -
RXN01511 | <-> SER + H | cytosol | - | - | -
RXN01512 | SER + ATP + trnaSER -> AMP + PPi + SERtrna | cytosol | - | - | -
RXN01613 | SER + a_3ig3p -> H2O + G3P + TRP | cytosol | - | - | -
RXN00740 | D-Fructose 1,6-bisphosphate <-> DHAP + G3P | cytosol | - | - | -
RXN00742 | D-Fructose 1-phosphate <-> DHAP + D-Glyceraldehyde | cytosol | - | - | -
RXN00744 | Sedoheptulose 1,7-bisphosphate <-> E4P + DHAP | cytosol | - | - | -
RXN00786 | H + DHAP + NADH -> NAD + GL3P | cytosol | - | - | -
RXN01112 | DHAP -> Methylglyoxal + Phosphate | cytosol | - | - | -
RXN01454 | IMASP + DHAP -> Quinolinate + 2 H2O + Phosphate | cytosol | - | - | -
RXN01599 | DHAP <-> G3P | cytosol | - | - | -
RXN00809 | NAD + G3P + Phosphate <-> H + a_13dpg + NADH | cytosol | - | - | -
RXN00615 | a_13dpg <-> H + a_23dpg | cytosol | - | - | -
RXN01313 | a_13dpg + ADP <-> ATP + a_3pg | cytosol | - | - | -
RXN01311 | NAD + a_3pg -> H + a_3php + NADH | cytosol | - | - | -
RXN01317 | a_3pg <-> a_2pg | cytosol | - | - | -
RXN00645 | a_2pg <-> PEP + H2O | cytosol | - | - | -
RXN00565 | E4P + PEP + H2O -> a_2dda7p + Phosphate | cytosol | - | - | -
RXN00590 | a_2dda7p -> a_3dhq + Phosphate | cytosol | - | - | -
RXN00591 | a_3dhq -> H2O + a_3dhsk | cytosol | - | - | -
RXN01518 | H + NADPH + a_3dhsk -> Shikimate + NADP | cytosol | - | - | -
RXN01519 | ATP + Shikimate -> Shikimate 5-phosphate + H + ADP | cytosol | - | - | -
RXN01407 | Shikimate 5-phosphate + PEP -> a_3psme + Phosphate | cytosol | - | - | -
RXN00493 | a_3psme -> CHOR + Phosphate | cytosol | - | - | -
RXN00379 | CHOR + GLN -> H + PYR + Anthranilate + GLU | cytosol | - | - | -
RXN00377 | Anthranilate + 5-Phospho-alpha-D-ribose 1-diphosphate -> N-(5-Phospho-D-ribosyl)anthranilate + PPi | cytosol | - | - | -
RXN01390 | N-(5-Phospho-D-ribosyl)anthranilate -> a_2cpr5p | cytosol | - | - | -
RXN00996 | H + a_2cpr5p -> a_3ig3p + H2O + CO2 | cytosol | - | - | -
RXN00488 | CHOR -> Prephenate | cytosol | - | - | -
RXN01380 | NAD + Prephenate -> CO2 + a_34hpp + NADH | cytosol | - | - | -
RXN00187 | O2 + a_34hpp -> Homogentisate C8H7O4 + CO2 | cytosol | - | - | -
RXN00942 | Homogentisate C8H7O4 + O2 -> H + a_4mlacac | cytosol | - | - | -
RXN01067 | a_4mlacac -> a_4fumacac | cytosol | - | - | -
RXN00778 | a_4fumacac + H2O -> H + Acetoacetate + FUM | cytosol | - | - | -
RXN00305 | N6-(1,2-Dicarboxyethyl)-AMP <-> AMP + FUM | cytosol | - | - | -
RXN00307 | saicar <-> 5-Amino-1-(5-Phospho-D-ribosyl)imidazole-4-carboxamide + FUM | cytosol | - | - | -
RXN00393 | N(omega)-(L-Arginino)succinate <-> ARG + FUM | cytosol | - | - | -
RXN00391 | ARG + H2O -> ORN + Urea CH4N2O | cytosol | - | - | -
RXN01245 | Carbamoyl phosphate + ORN -> H + citr + Phosphate | cytosol | - | - | -
RXN00394 | ATP + citr + ASP <-> AMP + H + N(omega)-(L-Arginino)succinate + PPi | cytosol | - | - | -
RXN01260 | H + ORN -> CO2 + Putrescine | cytosol | - | - | -
RXN01528 | S-Adenosylmethioninamine + Putrescine -> H + Spermidine + a_5mta | cytosol | - | - | -
RXN01155 | Phosphate + a_5mta -> a_5mdr1p + Adenine | cytosol | - | - | -
RXN01170 | a_5mdr1p <-> a_5mdru1p | cytosol | - | - | -
RXN01089 | a_5mdru1p -> 2,3-diketo-5-methylthio-1-phosphopentane + H2O | cytosol | - | - | -
RXN00596 | 2,3-diketo-5-methylthio-1-phosphopentane + 3 H2O -> a_2kmb + 6 H + Phosphate + FORM | cytosol | - | - | -
RXN00277 | H + Adenine + H2O -> Hypoxanthine + NH4 | cytosol | - | - | -
RXN00979 | <-> Hypoxanthine + H | cytosol | - | - | -
RXN00980 | Hypoxanthine + 5-Phospho-alpha-D-ribose 1-diphosphate -> PPi + IMP | cytosol | - | - | -
RXN00309 | GTP + IMP + ASP -> 2 H + N6-(1,2-Dicarboxyethyl)-AMP + GDP + Phosphate | cytosol | - | - | -
RXN01006 | IMP + H2O <-> faicar | cytosol | - | - | -
RXN01007 | NAD + IMP + H2O -> H + Xanthosine 5'-phosphate + NADH | cytosol | - | - | -
RXN00028 | P1,P4-Bis(5-xanthosyl)tetraphosphate + H2O <-> Xanthosine 5'-phosphate + XTP | cytosol | - | - | -
RXN00880 | Xanthosine 5'-phosphate + ATP + H2O + GLN -> AMP + 2 H + PPi + GMP + GLU | cytosol | - | - | -
RXN00062 | P1,P4-Bis(5'-guanosyl) tetraphosphate + H2O <-> GTP + GMP | cytosol | - | - | -
RXN00828 | ATP + GMP <-> GDP + ADP | cytosol | - | - | -
RXN00830 | GMP + dATP <-> GDP + dADP | cytosol | - | - | -
RXN00547 | DAMP C10H12N5O6P + ATP <-> ADP + dADP | cytosol | - | - | -
RXN01199 | ATP + dADP <-> dATP + ADP | cytosol | - | - | -
RXN01228 | GMP + H2O -> Guanosine + Phosphate | cytosol | - | - | -
RXN00883 | H2O + Guanosine -> ribD + Guanine | cytosol | - | - | -
RXN00908 | H + Guanine + H2O -> NH4 + Xanthine | cytosol | - | - | -
RXN01438 | Xanthosine + Phosphate <-> Alpha-D-Ribose 1-phosphate + Xanthine | cytosol | - | - | -
RXN01366 | Phosphate + N Ribosylnicotinamide C11H15N2O5 <-> H + Alpha-D-Ribose 1-phosphate + Nicotinamide | cytosol | - | - | -
RXN01214 | Nicotinamide + SAM -> SAH + a_1mncam | cytosol | - | - | -
RXN01377 | Alpha-D-Ribose 1-phosphate <-> R5P | cytosol | - | - | -
RXN01404 | ATP + R5P <-> AMP + H + 5-Phospho-alpha-D-ribose 1-diphosphate | cytosol | - | - | -
RXN00301 | Adenine + 5-Phospho-alpha-D-ribose 1-diphosphate -> AMP + PPi | cytosol | - | - | -
RXN00431 | ATP + 5-Phospho-alpha-D-ribose 1-diphosphate -> prbATP + PPi | cytosol | - | - | -
RXN01396 | prbATP + H2O -> H + PPi + 1-(5-Phosphoribosyl)-AMP | cytosol | - | - | -
RXN01392 | H2O + 1-(5-Phosphoribosyl)-AMP -> 1-(5-Phosphoribosyl)-5-[(5-phosphoribosylamino)methylideneamino]imidazole-4-carboxamide | cytosol | - | - | -
RXN01399 | 1-(5-Phosphoribosyl)-5-[(5-phosphoribosylamino)methylideneamino]imidazole-4-carboxamide -> 5-[(5-phospho-1-deoxyribulos-1-ylamino)methylideneamino]-1-(5-phosphoribosyl)imidazole-4-carboxamide | cytosol | - | - | -
RXN00993 | 5-[(5-phospho-1-deoxyribulos-1-ylamino)methylideneamino]-1-(5-phosphoribosyl)imidazole-4-carboxamide + GLN -> H + 5-Amino-1-(5-Phospho-D-ribosyl)imidazole-4-carboxamide + D-erythro-1-(Imidazol-4-yl)glycerol 3-phosphate + GLU | cytosol | - | - | -
RXN00994 | D-erythro-1-(Imidazol-4-yl)glycerol 3-phosphate -> H2O + 3-(Imidazol-4-yl)-2-oxopropyl phosphate | cytosol | - | - | -
RXN00853 | H2O + 5-Phospho-alpha-D-ribose 1-diphosphate + GLN -> 5-Phospho-beta-D-ribosylamine + PPi + GLU | cytosol | - | - | -
RXN01389 | 5-Phospho-beta-D-ribosylamine + ATP + GLY <-> H + N1-(5-Phospho-D-ribosyl)glycinamide + ADP + Phosphate | cytosol | - | - | -
RXN00909 | Guanine + 5-Phospho-alpha-D-ribose 1-diphosphate -> PPi + GMP | cytosol | - | - | -
RXN01267 | Orotidine 5'-phosphate + PPi <-> Orotate C5H3N2O4 + 5-Phospho-alpha-D-ribose 1-diphosphate | cytosol | - | - | -
RXN01652 | Uracil + 5-Phospho-alpha-D-ribose 1-diphosphate -> UMP + PPi | cytosol | - | - | -
RXN01219 | UMP + H2O -> Uridine + Phosphate | cytosol | - | - | -
RXN01447 | Uridine + Phosphate <-> Alpha-D-Ribose 1-phosphate + Uracil | cytosol | - | - | -
RXN01426 | Adenosine + Phosphate <-> Alpha-D-Ribose 1-phosphate + Adenine | cytosol | - | - | -
RXN01428 | dad + Phosphate <-> Adenine + a_2dr1p | cytosol | - | - | -
RXN00633 | Deoxyuridine + Phosphate <-> Uracil + a_2dr1p | cytosol | - | - | -
RXN01432 | Deoxyguanosine + Phosphate <-> Guanine + a_2dr1p | cytosol | - | - | -
RXN01436 | Deoxyinosine + Phosphate <-> Hypoxanthine + a_2dr1p | cytosol | - | - | -
RXN01592 | Phosphate + Thymidine C10H14N2O5 <-> Thymine C5H6N2O2 + a_2dr1p | cytosol | - | - | -
RXN01583 | Thymine C5H6N2O2 <-> H | cytosol | - | - | -
RXN01434 | Phosphate + Inosine <-> Hypoxanthine + Alpha-D-Ribose 1-phosphate | cytosol | - | - | -
RXN01430 | Guanosine + Phosphate <-> Guanine + Alpha-D-Ribose 1-phosphate | cytosol | - | - | -
RXN00912 | <-> H + Guanine | cytosol | - | - | -
RXN01679 | Uracil + R5P <-> H2O + Pseudouridine 5 phosphate C9H11N2O9P | cytosol | - | - | -
RXN01658 | ATP + Uridine -> H + UMP + ADP | cytosol | - | - | -
RXN01643 | ATP + UMP <-> ADP + UDP | cytosol | - | - | -
RXN01660 | GTP + Uridine -> H + UMP + GDP | cytosol | - | - | -
RXN01673 | Xanthine + 5-Phospho-alpha-D-ribose 1-diphosphate -> Xanthosine 5'-phosphate + PPi | cytosol | - | - | -
RXN01216 | Xanthosine 5'-phosphate + H2O -> Xanthosine + Phosphate | cytosol | - | - | -
RXN00134 | H2O + Xanthosine -> ribD + Xanthine | cytosol | - | - | -
RXN00621 | ribD + ATP -> H + a_2dr5p + ADP | cytosol | - | - | -
RXN01468 | ribD + ATP -> H + R5P + ADP | cytosol | - | - | -
RXN01489 | R5P <-> ru5pD | cytosol | - | - | -
RXN00554 | ru5pD -> H + 3,4-dihydroxy-2-butanone 4-phosphate + FORM | cytosol | - | - | -
RXN01461 | a_4r5au + 3,4-dihydroxy-2-butanone 4-phosphate -> 2 H2O + Phosphate + 6,7-Dimethyl-8-(1-D-ribityl)lumazine | cytosol | - | - | -
RXN01463 | 2 6,7-Dimethyl-8-(1-D-ribityl)lumazine -> Riboflavin C17H20N4O6 + a_4r5au | cytosol | - | - | -
RXN01458 | Riboflavin C17H20N4O6 + ATP -> H + FMN C17H19N4O9P + ADP | cytosol | - | - | -
RXN00760 | H + FMN C17H19N4O9P + ATP -> PPi + FAD | cytosol | - | - | -
RXN00762 | H + FMN C17H19N4O9P + NADPH -> Reduced FMN + NADP | cytosol | - | - | -
RXN01487 | ru5pD <-> xu5pD | cytosol | - | - | -
RXN01586 | xu5pD + R5P <-> G3P + Sedoheptulose 7-phosphate | cytosol | - | - | -
RXN01552 | G3P + Sedoheptulose 7-phosphate <-> F6P + E4P | cytosol | - | - | -
RXN01588 | xu5pD + E4P <-> F6P + G3P | cytosol | - | - | -
RXN00799 | G6P_B <-> F6P | cytosol | - | - | -
RXN00824 | F6P + GLN -> D-Glucosamine 6-phosphate + GLU | cytosol | - | - | -
RXN00795 | D-Glucosamine 6-phosphate + H2O -> F6P + NH4 | cytosol | - | - | -
RXN01075 | D-Mannose 6-phosphate <-> F6P | cytosol | - | - | -
RXN01305 | F6P + ATP -> H + D-Fructose 1,6-bisphosphate + ADP | cytosol | - | - | -
RXN00746 | D-Fructose 1,6-bisphosphate + H2O -> F6P + Phosphate | cytosol | - | - | -
RXN01308 | F6P + ATP -> H + D Fructose 2 6 bisphosphate C6H10O12P2 + ADP | cytosol | - | - | -
RXN00747 | H2O + D Fructose 2 6 bisphosphate C6H10O12P2 -> F6P + Phosphate | cytosol | - | - | -
RXN01312 | G6P <-> F6P | cytosol | - | - | -
RXN01309 | D-Glucosamine 1-phosphate <-> D-Glucosamine 6-phosphate | cytosol | - | - | -